Fatty acid metabolism - Klebsiella pneumoniae subsp. rhinoscleromatis SB3432
KEGG pathway kpr01212
Organism: Klebsiella pneumoniae subsp. rhinoscleromatis SB3432 (Prokaryotes > Bacteria > Enterobacteria > Klebsiella)
Projected from a reference pathway through KEGG orthologs, so not all of it need apply to this organism.
Class: Pathway map

Fatty acid biosynthesis, elongation (module M00083, complete in this genome):
1. Acetyl-[acyl-carrier protein] + Malonyl-[acyl-carrier protein] => Acetoacetyl-[acp]. Acetyl-[acyl-carrier protein] + Malonyl-[acyl-carrier protein] <=> Acetoacetyl-[acp] + CO2 + Acyl-carrier protein (R04355, EC 2.3.1.179, 2.3.1.41). Catalysed by 3-oxoacyl-[acyl-carrier-protein] synthase I: fabB (KPR_1993), unnamed protein product (KPR_4523); 3-oxoacyl-[acyl-carrier-protein] synthase II: unnamed protein product (KPR_4526).
2. Acetoacetyl-[acp] => (3R)-3-Hydroxybutanoyl-[acyl-carrier protein]. (3R)-3-Hydroxybutanoyl-[acyl-carrier protein] + NADP+ <=> Acetoacetyl-[acp] + NADPH + H+ (R04533, EC 1.1.1.100). Catalysed by 3-oxoacyl-[acyl-carrier protein] reductase: fabG (KPR_2598), unnamed protein product (KPR_4525).
3. (3R)-3-Hydroxybutanoyl-[acyl-carrier protein] => But-2-enoyl-[acyl-carrier protein]. (3R)-3-Hydroxybutanoyl-[acyl-carrier protein] <=> But-2-enoyl-[acyl-carrier protein] + H2O (R04428, EC 4.2.1.59). Catalysed by 3-hydroxyacyl-[acyl-carrier protein] dehydratase / trans-2-decenoyl-[acyl-carrier protein] isomerase: fabA (KPR_1666); 3-hydroxyacyl-[acyl-carrier-protein] dehydratase: fabZ (KPR_1124).
4. But-2-enoyl-[acyl-carrier protein] => Butyryl-[acp]. Butyryl-[acp] + NAD+ <=> But-2-enoyl-[acyl-carrier protein] + NADH + H+ (R04429, EC 1.3.1.9). Catalysed by enoyl-[acyl-carrier protein] reductase I: fabI (KPR_2335). Alternatively: Butyryl-[acp] + NADP+ <=> But-2-enoyl-[acyl-carrier protein] + NADPH + H+ (R04430, EC 1.3.1.10). Catalysed by enoyl-[acyl-carrier protein] reductase I: fabI.
5. Butyryl-[acp] + Malonyl-[acyl-carrier protein] => 3-Oxohexanoyl-[acp]. Butyryl-[acp] + Malonyl-[acyl-carrier protein] <=> 3-Oxohexanoyl-[acp] + CO2 + Acyl-carrier protein (R04952, EC 2.3.1.179, 2.3.1.41). Catalysed by 3-oxoacyl-[acyl-carrier-protein] synthase I: fabB, unnamed protein product; 3-oxoacyl-[acyl-carrier-protein] synthase II: unnamed protein product.
6. 3-Oxohexanoyl-[acp] => (3R)-3-Hydroxyhexanoyl-[acyl-carrier protein]. (3R)-3-Hydroxyhexanoyl-[acyl-carrier protein] + NADP+ <=> 3-Oxohexanoyl-[acp] + NADPH + H+ (R04953, EC 1.1.1.100). Catalysed by 3-oxoacyl-[acyl-carrier protein] reductase: fabG, unnamed protein product.
7. (3R)-3-Hydroxyhexanoyl-[acyl-carrier protein] => trans-Hex-2-enoyl-[acp]. (3R)-3-Hydroxyhexanoyl-[acyl-carrier protein] <=> trans-Hex-2-enoyl-[acp] + H2O (R04954, EC 4.2.1.59). Catalysed by 3-hydroxyacyl-[acyl-carrier protein] dehydratase / trans-2-decenoyl-[acyl-carrier protein] isomerase: fabA; 3-hydroxyacyl-[acyl-carrier-protein] dehydratase: fabZ.
8. trans-Hex-2-enoyl-[acp] => Hexanoyl-[acp]. Hexanoyl-[acp] + NAD+ <=> trans-Hex-2-enoyl-[acp] + NADH + H+ (R04955, EC 1.3.1.9). Catalysed by enoyl-[acyl-carrier protein] reductase I: fabI. Alternatively: Hexanoyl-[acp] + NADP+ <=> trans-Hex-2-enoyl-[acp] + NADPH + H+ (R04956, EC 1.3.1.10). Catalysed by enoyl-[acyl-carrier protein] reductase I: fabI.
9. Hexanoyl-[acp] + Malonyl-[acyl-carrier protein] => 3-Oxooctanoyl-[acp]. Hexanoyl-[acp] + Malonyl-[acyl-carrier protein] <=> 3-Oxooctanoyl-[acp] + CO2 + Acyl-carrier protein (R04957, EC 2.3.1.179, 2.3.1.41). Catalysed by 3-oxoacyl-[acyl-carrier-protein] synthase I: fabB, unnamed protein product; 3-oxoacyl-[acyl-carrier-protein] synthase II: unnamed protein product.
10. 3-Oxooctanoyl-[acp] => (3R)-3-Hydroxyoctanoyl-[acyl-carrier protein]. (3R)-3-Hydroxyoctanoyl-[acyl-carrier protein] + NADP+ <=> 3-Oxooctanoyl-[acp] + NADPH + H+ (R04536, EC 1.1.1.100). Catalysed by 3-oxoacyl-[acyl-carrier protein] reductase: fabG, unnamed protein product.
11. (3R)-3-Hydroxyoctanoyl-[acyl-carrier protein] => trans-Oct-2-enoyl-[acp]. (3R)-3-Hydroxyoctanoyl-[acyl-carrier protein] <=> trans-Oct-2-enoyl-[acp] + H2O (R04537, EC 4.2.1.59). Catalysed by 3-hydroxyacyl-[acyl-carrier protein] dehydratase / trans-2-decenoyl-[acyl-carrier protein] isomerase: fabA; 3-hydroxyacyl-[acyl-carrier-protein] dehydratase: fabZ.
12. trans-Oct-2-enoyl-[acp] => Octanoyl-[acp]. Octanoyl-[acp] + NAD+ <=> trans-Oct-2-enoyl-[acp] + NADH + H+ (R04958, EC 1.3.1.9). Catalysed by enoyl-[acyl-carrier protein] reductase I: fabI. Alternatively: Octanoyl-[acp] + NADP+ <=> trans-Oct-2-enoyl-[acp] + NADPH + H+ (R04959, EC 1.3.1.10). Catalysed by enoyl-[acyl-carrier protein] reductase I: fabI.
13. Octanoyl-[acp] + Malonyl-[acyl-carrier protein] => 3-Oxodecanoyl-[acp]. Octanoyl-[acp] + Malonyl-[acyl-carrier protein] <=> 3-Oxodecanoyl-[acp] + CO2 + Acyl-carrier protein (R04960, EC 2.3.1.179, 2.3.1.41). Catalysed by 3-oxoacyl-[acyl-carrier-protein] synthase I: fabB, unnamed protein product; 3-oxoacyl-[acyl-carrier-protein] synthase II: unnamed protein product.
14. 3-Oxodecanoyl-[acp] => (3R)-3-Hydroxydecanoyl-[acyl-carrier protein]. (3R)-3-Hydroxydecanoyl-[acyl-carrier protein] + NADP+ <=> 3-Oxodecanoyl-[acp] + NADPH (R04534, EC 1.1.1.100). Catalysed by 3-oxoacyl-[acyl-carrier protein] reductase: fabG, unnamed protein product.
15. (3R)-3-Hydroxydecanoyl-[acyl-carrier protein] => trans-Dec-2-enoyl-[acp]. (3R)-3-Hydroxydecanoyl-[acyl-carrier protein] <=> trans-Dec-2-enoyl-[acp] + H2O (R04535, EC 4.2.1.59). Catalysed by 3-hydroxyacyl-[acyl-carrier protein] dehydratase / trans-2-decenoyl-[acyl-carrier protein] isomerase: fabA; 3-hydroxyacyl-[acyl-carrier-protein] dehydratase: fabZ.
16. trans-Dec-2-enoyl-[acp] => Decanoyl-[acp]. Decanoyl-[acp] + NAD+ <=> trans-Dec-2-enoyl-[acp] + NADH + H+ (R04961, EC 1.3.1.9). Catalysed by enoyl-[acyl-carrier protein] reductase I: fabI. Alternatively: Decanoyl-[acp] + NADP+ <=> trans-Dec-2-enoyl-[acp] + NADPH + H+ (R04962, EC 1.3.1.10). Catalysed by enoyl-[acyl-carrier protein] reductase I: fabI.
17. Decanoyl-[acp] + Malonyl-[acyl-carrier protein] => 3-Oxododecanoyl-[acp]. Decanoyl-[acp] + Malonyl-[acyl-carrier protein] <=> 3-Oxododecanoyl-[acp] + CO2 + Acyl-carrier protein (R04963, EC 2.3.1.179, 2.3.1.41). Catalysed by 3-oxoacyl-[acyl-carrier-protein] synthase I: fabB, unnamed protein product; 3-oxoacyl-[acyl-carrier-protein] synthase II: unnamed protein product.
18. 3-Oxododecanoyl-[acp] => (3R)-3-Hydroxydodecanoyl-[acyl-carrier protein]. (3R)-3-Hydroxydodecanoyl-[acyl-carrier protein] + NADP+ <=> 3-Oxododecanoyl-[acp] + NADPH + H+ (R04964, EC 1.1.1.100). Catalysed by 3-oxoacyl-[acyl-carrier protein] reductase: fabG, unnamed protein product.
19. (3R)-3-Hydroxydodecanoyl-[acyl-carrier protein] => trans-Dodec-2-enoyl-[acp]. (3R)-3-Hydroxydodecanoyl-[acyl-carrier protein] <=> trans-Dodec-2-enoyl-[acp] + H2O (R04965, EC 4.2.1.59). Catalysed by 3-hydroxyacyl-[acyl-carrier protein] dehydratase / trans-2-decenoyl-[acyl-carrier protein] isomerase: fabA; 3-hydroxyacyl-[acyl-carrier-protein] dehydratase: fabZ.
20. trans-Dodec-2-enoyl-[acp] => Dodecanoyl-[acyl-carrier protein]. Dodecanoyl-[acyl-carrier protein] + NAD+ <=> trans-Dodec-2-enoyl-[acp] + NADH + H+ (R04724, EC 1.3.1.9). Catalysed by enoyl-[acyl-carrier protein] reductase I: fabI. Alternatively: Dodecanoyl-[acyl-carrier protein] + NADP+ <=> trans-Dodec-2-enoyl-[acp] + NADPH + H+ (R04725, EC 1.3.1.10). Catalysed by enoyl-[acyl-carrier protein] reductase I: fabI.
21. Dodecanoyl-[acyl-carrier protein] + Malonyl-[acyl-carrier protein] => 3-Oxotetradecanoyl-[acp]. Dodecanoyl-[acyl-carrier protein] + Malonyl-[acyl-carrier protein] <=> 3-Oxotetradecanoyl-[acp] + CO2 + Acyl-carrier protein (R04726, EC 2.3.1.179, 2.3.1.41). Catalysed by 3-oxoacyl-[acyl-carrier-protein] synthase I: fabB, unnamed protein product; 3-oxoacyl-[acyl-carrier-protein] synthase II: unnamed protein product.
22. 3-Oxotetradecanoyl-[acp] => (3R)-3-Hydroxytetradecanoyl-[acyl-carrier protein]. (3R)-3-Hydroxytetradecanoyl-[acyl-carrier protein] + NADP+ <=> 3-Oxotetradecanoyl-[acp] + NADPH + H+ (R04566, EC 1.1.1.100). Catalysed by 3-oxoacyl-[acyl-carrier protein] reductase: fabG, unnamed protein product.
23. (3R)-3-Hydroxytetradecanoyl-[acyl-carrier protein] => trans-Tetradec-2-enoyl-[acp]. (3R)-3-Hydroxytetradecanoyl-[acyl-carrier protein] <=> trans-Tetradec-2-enoyl-[acp] + H2O (R04568, EC 4.2.1.59). Catalysed by 3-hydroxyacyl-[acyl-carrier protein] dehydratase / trans-2-decenoyl-[acyl-carrier protein] isomerase: fabA; 3-hydroxyacyl-[acyl-carrier-protein] dehydratase: fabZ.
24. trans-Tetradec-2-enoyl-[acp] => Tetradecanoyl-[acp]. Tetradecanoyl-[acp] + NAD+ <=> trans-Tetradec-2-enoyl-[acp] + NADH + H+ (R04966, EC 1.3.1.9). Catalysed by enoyl-[acyl-carrier protein] reductase I: fabI. Alternatively: Tetradecanoyl-[acp] + NADP+ <=> trans-Tetradec-2-enoyl-[acp] + NADPH + H+ (R04967, EC 1.3.1.10). Catalysed by enoyl-[acyl-carrier protein] reductase I: fabI.
25. Tetradecanoyl-[acp] + Malonyl-[acyl-carrier protein] => 3-Oxohexadecanoyl-[acp]. Tetradecanoyl-[acp] + Malonyl-[acyl-carrier protein] <=> 3-Oxohexadecanoyl-[acp] + CO2 + Acyl-carrier protein (R04968, EC 2.3.1.179, 2.3.1.41). Catalysed by 3-oxoacyl-[acyl-carrier-protein] synthase I: fabB, unnamed protein product; 3-oxoacyl-[acyl-carrier-protein] synthase II: unnamed protein product.
26. 3-Oxohexadecanoyl-[acp] => (3R)-3-Hydroxypalmitoyl-[acyl-carrier protein]. (3R)-3-Hydroxypalmitoyl-[acyl-carrier protein] + NADP+ <=> 3-Oxohexadecanoyl-[acp] + NADPH + H+ (R04543, EC 1.1.1.100). Catalysed by 3-oxoacyl-[acyl-carrier protein] reductase: fabG, unnamed protein product.
27. (3R)-3-Hydroxypalmitoyl-[acyl-carrier protein] => trans-Hexadec-2-enoyl-[acp]. (3R)-3-Hydroxypalmitoyl-[acyl-carrier protein] <=> trans-Hexadec-2-enoyl-[acp] + H2O (R04544, EC 4.2.1.59). Catalysed by 3-hydroxyacyl-[acyl-carrier protein] dehydratase / trans-2-decenoyl-[acyl-carrier protein] isomerase: fabA; 3-hydroxyacyl-[acyl-carrier-protein] dehydratase: fabZ.
28. trans-Hexadec-2-enoyl-[acp] => Hexadecanoyl-[acp]. Hexadecanoyl-[acp] + NAD+ <=> trans-Hexadec-2-enoyl-[acp] + NADH + H+ (R04969, EC 1.3.1.9). Catalysed by enoyl-[acyl-carrier protein] reductase I: fabI. Alternatively: Hexadecanoyl-[acp] + NADP+ <=> trans-Hexadec-2-enoyl-[acp] + NADPH + H+ (R04970, EC 1.3.1.10). Catalysed by enoyl-[acyl-carrier protein] reductase I: fabI.

beta-Oxidation (module M00087, complete in this genome):
1. Palmitoyl-CoA => trans-Hexadec-2-enoyl-CoA. Palmitoyl-CoA + FAD <=> trans-Hexadec-2-enoyl-CoA + FADH2 (R01279, EC 1.3.99.-). Catalysed by acyl-CoA dehydrogenase: fadE (KPR_1162).
2. trans-Hexadec-2-enoyl-CoA <=> (S)-3-Hydroxyhexadecanoyl-CoA. (S)-3-Hydroxyhexadecanoyl-CoA <=> trans-Hexadec-2-enoyl-CoA + H2O (R04738, EC 4.2.1.17). Catalysed by enoyl-CoA hydratase: paaF (KPR_2869); 3-hydroxyacyl-CoA dehydrogenase / enoyl-CoA hydratase / 3-hydroxybutyryl-CoA epimerase: fadJ (KPR_1983); 3-hydroxyacyl-CoA dehydrogenase / enoyl-CoA hydratase / 3-hydroxybutyryl-CoA epimerase / enoyl-CoA isomerase: fadB (KPR_0289).
3. (S)-3-Hydroxyhexadecanoyl-CoA <=> 3-Oxopalmitoyl-CoA. (S)-3-Hydroxyhexadecanoyl-CoA + NAD+ <=> 3-Oxopalmitoyl-CoA + NADH + H+ (R04737, EC 1.1.1.35). Catalysed by 3-hydroxyacyl-CoA dehydrogenase / enoyl-CoA hydratase / 3-hydroxybutyryl-CoA epimerase: fadJ; 3-hydroxyacyl-CoA dehydrogenase / enoyl-CoA hydratase / 3-hydroxybutyryl-CoA epimerase / enoyl-CoA isomerase: fadB.
4. 3-Oxopalmitoyl-CoA <=> Tetradecanoyl-CoA + Acetyl-CoA. Tetradecanoyl-CoA + Acetyl-CoA <=> CoA + 3-Oxopalmitoyl-CoA (R03991, EC 2.3.1.16). Catalysed by acetyl-CoA acyltransferase: fadA (KPR_0288), fadI (KPR_1982).
5. Tetradecanoyl-CoA => trans-Tetradec-2-enoyl-CoA. Tetradecanoyl-CoA + FAD <=> trans-Tetradec-2-enoyl-CoA + FADH2 (R03990, EC 1.3.99.-). Catalysed by acyl-CoA dehydrogenase: fadE.
6. trans-Tetradec-2-enoyl-CoA <=> (S)-3-Hydroxytetradecanoyl-CoA. (S)-3-Hydroxytetradecanoyl-CoA <=> trans-Tetradec-2-enoyl-CoA + H2O (R04740, EC 4.2.1.17). Catalysed by enoyl-CoA hydratase: paaF; 3-hydroxyacyl-CoA dehydrogenase / enoyl-CoA hydratase / 3-hydroxybutyryl-CoA epimerase: fadJ; 3-hydroxyacyl-CoA dehydrogenase / enoyl-CoA hydratase / 3-hydroxybutyryl-CoA epimerase / enoyl-CoA isomerase: fadB.
7. (S)-3-Hydroxytetradecanoyl-CoA <=> 3-Oxotetradecanoyl-CoA. (S)-3-Hydroxytetradecanoyl-CoA + NAD+ <=> 3-Oxotetradecanoyl-CoA + NADH (R04739, EC 1.1.1.35). Catalysed by 3-hydroxyacyl-CoA dehydrogenase / enoyl-CoA hydratase / 3-hydroxybutyryl-CoA epimerase: fadJ; 3-hydroxyacyl-CoA dehydrogenase / enoyl-CoA hydratase / 3-hydroxybutyryl-CoA epimerase / enoyl-CoA isomerase: fadB.
8. 3-Oxotetradecanoyl-CoA <=> Lauroyl-CoA + Acetyl-CoA. Lauroyl-CoA + Acetyl-CoA <=> CoA + 3-Oxotetradecanoyl-CoA (R03858, EC 2.3.1.16). Catalysed by acetyl-CoA acyltransferase: fadA, fadI.
9. Lauroyl-CoA => 2-trans-Dodecenoyl-CoA. Lauroyl-CoA + FAD <=> 2-trans-Dodecenoyl-CoA + FADH2 (R03857, EC 1.3.99.-). Catalysed by acyl-CoA dehydrogenase: fadE.
10. 2-trans-Dodecenoyl-CoA <=> (S)-3-Hydroxydodecanoyl-CoA. (S)-3-Hydroxydodecanoyl-CoA <=> 2-trans-Dodecenoyl-CoA + H2O (R04170, EC 4.2.1.17). Catalysed by enoyl-CoA hydratase: paaF; 3-hydroxyacyl-CoA dehydrogenase / enoyl-CoA hydratase / 3-hydroxybutyryl-CoA epimerase: fadJ; 3-hydroxyacyl-CoA dehydrogenase / enoyl-CoA hydratase / 3-hydroxybutyryl-CoA epimerase / enoyl-CoA isomerase: fadB.
11. (S)-3-Hydroxydodecanoyl-CoA <=> 3-Oxododecanoyl-CoA. (S)-3-Hydroxydodecanoyl-CoA + NAD+ <=> 3-Oxododecanoyl-CoA + NADH + H+ (R04741, EC 1.1.1.35). Catalysed by 3-hydroxyacyl-CoA dehydrogenase / enoyl-CoA hydratase / 3-hydroxybutyryl-CoA epimerase: fadJ; 3-hydroxyacyl-CoA dehydrogenase / enoyl-CoA hydratase / 3-hydroxybutyryl-CoA epimerase / enoyl-CoA isomerase: fadB.
12. 3-Oxododecanoyl-CoA <=> Decanoyl-CoA + Acetyl-CoA. Decanoyl-CoA + Acetyl-CoA <=> CoA + 3-Oxododecanoyl-CoA (R04742, EC 2.3.1.16). Catalysed by acetyl-CoA acyltransferase: fadA, fadI.
13. Decanoyl-CoA => trans-Dec-2-enoyl-CoA. Decanoyl-CoA + FAD <=> trans-Dec-2-enoyl-CoA + FADH2 (R04754, EC 1.3.99.-). Catalysed by acyl-CoA dehydrogenase: fadE.
14. trans-Dec-2-enoyl-CoA <=> (S)-Hydroxydecanoyl-CoA. (S)-Hydroxydecanoyl-CoA <=> trans-Dec-2-enoyl-CoA + H2O (R04744, EC 4.2.1.17). Catalysed by enoyl-CoA hydratase: paaF; 3-hydroxyacyl-CoA dehydrogenase / enoyl-CoA hydratase / 3-hydroxybutyryl-CoA epimerase: fadJ; 3-hydroxyacyl-CoA dehydrogenase / enoyl-CoA hydratase / 3-hydroxybutyryl-CoA epimerase / enoyl-CoA isomerase: fadB.
15. (S)-Hydroxydecanoyl-CoA <=> 3-Oxodecanoyl-CoA. Reaction R04743. No gene is listed for this step.
16. 3-Oxodecanoyl-CoA <=> Octanoyl-CoA + Acetyl-CoA. Octanoyl-CoA + Acetyl-CoA <=> CoA + 3-Oxodecanoyl-CoA (R03778, EC 2.3.1.16). Catalysed by acetyl-CoA acyltransferase: fadA, fadI.
17. Octanoyl-CoA => trans-Oct-2-enoyl-CoA. Octanoyl-CoA + FAD <=> trans-Oct-2-enoyl-CoA + FADH2 (R03777, EC 1.3.99.-). Catalysed by acyl-CoA dehydrogenase: fadE.
18. trans-Oct-2-enoyl-CoA <=> (S)-3-Hydroxyoctanoyl-CoA. (S)-3-Hydroxyoctanoyl-CoA <=> trans-Oct-2-enoyl-CoA + H2O (R04746, EC 4.2.1.17). Catalysed by enoyl-CoA hydratase: paaF; 3-hydroxyacyl-CoA dehydrogenase / enoyl-CoA hydratase / 3-hydroxybutyryl-CoA epimerase: fadJ; 3-hydroxyacyl-CoA dehydrogenase / enoyl-CoA hydratase / 3-hydroxybutyryl-CoA epimerase / enoyl-CoA isomerase: fadB.
19. (S)-3-Hydroxyoctanoyl-CoA <=> 3-Oxooctanoyl-CoA. (S)-3-Hydroxyoctanoyl-CoA + NAD+ <=> 3-Oxooctanoyl-CoA + NADH + H+ (R04745, EC 1.1.1.35). Catalysed by 3-hydroxyacyl-CoA dehydrogenase / enoyl-CoA hydratase / 3-hydroxybutyryl-CoA epimerase: fadJ; 3-hydroxyacyl-CoA dehydrogenase / enoyl-CoA hydratase / 3-hydroxybutyryl-CoA epimerase / enoyl-CoA isomerase: fadB.
20. 3-Oxooctanoyl-CoA <=> Hexanoyl-CoA + Acetyl-CoA. Hexanoyl-CoA + Acetyl-CoA <=> CoA + 3-Oxooctanoyl-CoA (R04747, EC 2.3.1.16). Catalysed by acetyl-CoA acyltransferase: fadA, fadI.
21. Hexanoyl-CoA => trans-Hex-2-enoyl-CoA. Hexanoyl-CoA + FAD <=> trans-Hex-2-enoyl-CoA + FADH2 (R04751, EC 1.3.99.-). Catalysed by acyl-CoA dehydrogenase: fadE.
22. trans-Hex-2-enoyl-CoA <=> (S)-Hydroxyhexanoyl-CoA. (S)-Hydroxyhexanoyl-CoA <=> trans-Hex-2-enoyl-CoA + H2O (R04749, EC 4.2.1.17). Catalysed by enoyl-CoA hydratase: paaF; 3-hydroxyacyl-CoA dehydrogenase / enoyl-CoA hydratase / 3-hydroxybutyryl-CoA epimerase: fadJ; 3-hydroxyacyl-CoA dehydrogenase / enoyl-CoA hydratase / 3-hydroxybutyryl-CoA epimerase / enoyl-CoA isomerase: fadB.
23. (S)-Hydroxyhexanoyl-CoA <=> 3-Oxohexanoyl-CoA. (S)-Hydroxyhexanoyl-CoA + NAD+ <=> 3-Oxohexanoyl-CoA + NADH + H+ (R04748, EC 1.1.1.35). Catalysed by 3-hydroxyacyl-CoA dehydrogenase / enoyl-CoA hydratase / 3-hydroxybutyryl-CoA epimerase: fadJ; 3-hydroxyacyl-CoA dehydrogenase / enoyl-CoA hydratase / 3-hydroxybutyryl-CoA epimerase / enoyl-CoA isomerase: fadB.
24. 3-Oxohexanoyl-CoA <=> Butanoyl-CoA + Acetyl-CoA. Acetyl-CoA + Butanoyl-CoA <=> CoA + 3-Oxohexanoyl-CoA (R01177, EC 2.3.1.16, 2.3.1.9). Catalysed by acetyl-CoA C-acetyltransferase: yqeF (KPR_1763), thlA (KPR_2597), atoB (KPR_3090); acetyl-CoA acyltransferase: fadA, fadI.
25. Butanoyl-CoA <=> Crotonoyl-CoA. Butanoyl-CoA + FAD <=> FADH2 + Crotonoyl-CoA (R01175, EC 1.3.99.-). Catalysed by acyl-CoA dehydrogenase: fadE.
26. Crotonoyl-CoA <=> (S)-3-Hydroxybutanoyl-CoA. (S)-3-Hydroxybutanoyl-CoA <=> Crotonoyl-CoA + H2O (R03026, EC 4.2.1.17). Catalysed by enoyl-CoA hydratase: paaF; 3-hydroxyacyl-CoA dehydrogenase / enoyl-CoA hydratase / 3-hydroxybutyryl-CoA epimerase: fadJ; 3-hydroxyacyl-CoA dehydrogenase / enoyl-CoA hydratase / 3-hydroxybutyryl-CoA epimerase / enoyl-CoA isomerase: fadB.
27. (S)-3-Hydroxybutanoyl-CoA <=> Acetoacetyl-CoA. (S)-3-Hydroxybutanoyl-CoA + NAD+ <=> Acetoacetyl-CoA + NADH + H+ (R01975, EC 1.1.1.35). Catalysed by 3-hydroxyacyl-CoA dehydrogenase / enoyl-CoA hydratase / 3-hydroxybutyryl-CoA epimerase: fadJ; 3-hydroxyacyl-CoA dehydrogenase / enoyl-CoA hydratase / 3-hydroxybutyryl-CoA epimerase / enoyl-CoA isomerase: fadB.
28. Acetoacetyl-CoA <=> Acetyl-CoA. 2 Acetyl-CoA <=> CoA + Acetoacetyl-CoA (R00238, EC 2.3.1.16, 2.3.1.9). Catalysed by acetyl-CoA C-acetyltransferase: yqeF, thlA, atoB; acetyl-CoA acyltransferase: fadA, fadI.

Further reactions:
- Acetyl-CoA => Malonyl-CoA. ATP + Acetyl-CoA + HCO3- <=> ADP + Orthophosphate + Malonyl-CoA (R00742, EC 6.4.1.2). Catalysed by acetyl-CoA carboxylase, biotin carboxylase subunit: accC (KPR_4851); acetyl-CoA carboxylase carboxyl transferase subunit alpha: accA (KPR_1129); acetyl-CoA carboxylase carboxyl transferase subunit beta: accD (KPR_2000); acetyl-CoA carboxylase biotin carboxyl carrier protein: accB (KPR_4850).
- Hexadecanoic acid => Palmitoyl-CoA. ATP + Hexadecanoic acid + CoA <=> AMP + Palmitoyl-CoA + Diphosphate (R01280, EC 6.2.1.3). Catalysed by long-chain-fatty-acid---CoA ligase: fadD (KPR_3234).
- Hexadecanoyl-[acp] => 3-Oxostearoyl-[acp]. Hexadecanoyl-[acp] + Malonyl-[acyl-carrier protein] <=> 3-Oxostearoyl-[acp] + Acyl-carrier protein + CO2 (R07762, EC 2.3.1.179, 2.3.1.41). Catalysed by 3-oxoacyl-[acyl-carrier-protein] synthase I: fabB, unnamed protein product; 3-oxoacyl-[acyl-carrier-protein] synthase II: unnamed protein product.
- 3-Oxostearoyl-[acp] => (3R)-3-Hydroxyoctadecanoyl-[acyl-carrier protein]. 3-Oxostearoyl-[acp] + NADPH + H+ <=> (3R)-3-Hydroxyoctadecanoyl-[acyl-carrier protein] + NADP+ (R07763, EC 1.1.1.100). Catalysed by 3-oxoacyl-[acyl-carrier protein] reductase: fabG, unnamed protein product.
- (3R)-3-Hydroxyoctadecanoyl-[acyl-carrier protein] => (2E)-Octadecenoyl-[acp]. (3R)-3-Hydroxyoctadecanoyl-[acyl-carrier protein] <=> (2E)-Octadecenoyl-[acp] + H2O (R07764, EC 2.3.1.-, 4.2.1.-). Catalysed by 3-hydroxyacyl-[acyl-carrier-protein] dehydratase: fabZ.
- (2E)-Octadecenoyl-[acp] => Octadecanoyl-[acyl-carrier protein]. (2E)-Octadecenoyl-[acp] + NADH + H+ <=> Octadecanoyl-[acyl-carrier protein] + NAD+ (R07765, EC 1.3.1.9). Catalysed by enoyl-[acyl-carrier protein] reductase I: fabI.

Modules complete in this genome:
- beta-Oxidation, acyl-CoA synthesis (M00086)
- Fatty acid biosynthesis, elongation (M00083)
- beta-Oxidation (M00087)
